One subsystem of recon3d_qflux (kemplab/FBA-pipeline), a genome-scale metabolic model of Homo sapiens: 2851 reactions and 317 genes (part 15 of 16).

reaction | equation | compartment | EC | gene rule | PMID
Uptake of Octadecenoate | ATP [cytosol] + CoA [cytosol] + Octadecenoate (N-C18:1) [extracellular space] => AMP [cytosol] + Diphosphate [cytosol] + Octadecenoyl Coenzyme A (N-C18:1 Coenzyme A) [cytosol] | several | - | SLC27A4 | 12856180
Fatty Acid Electroneutral Transport | Sodium [cytosol] + Octadecanoate (N-C18:0) [cytosol] <=> Sodium [extracellular space] + Octadecanoate (N-C18:0) [extracellular space] | several | - | SLC27A1 | -
Fatty Acid Transport via Diffusion | Octadecanoate (N-C18:0) [extracellular space] <=> Octadecanoate (N-C18:0) [cytosol] | several | - | SLC27A5 | -
HMR 0253 | H2O [cytosol] + ATP [cytosol] + Octadecanoate (N-C18:0) [cytosol] => H+ [cytosol] + ADP [cytosol] + Orthophosphate [cytosol] + Octadecanoate (N-C18:0) [extracellular space] | several | - | ABCA1 | -
Uptake of Octadecanoate (N-C18:0) | ATP [cytosol] + CoA [cytosol] + Octadecanoate (N-C18:0) [extracellular space] => AMP [cytosol] + Diphosphate [cytosol] + Stearoyl Coenzyme A (N-C18:0 Coenzyme A) [cytosol] | several | 6.2.1.3 | - | -
Fatty Acid Electroneutral Transport | Sodium [cytosol] + Nervonic Acid [cytosol] <=> Sodium [extracellular space] + Nervonic Acid [extracellular space] | several | - | (SLC27A5) or (SLC27A2) | -
Transport of 15-Tetracosenoate, Diffusion | Nervonic Acid [cytosol] <=> Nervonic Acid [extracellular space] | several | - | - | -
Transport of 15-Tetracosenoate, Diffusion | H2O [cytosol] + ATP [cytosol] + Nervonic Acid [extracellular space] => H+ [cytosol] + ADP [cytosol] + Orthophosphate [cytosol] + Nervonic Acid [cytosol] | several | - | (SLC27A5) or (SLC27A4) or (SLC27A3) or (SLC27A2) or (SLC27A6) or (SLC27A1) | -
Transport of 15-Tetracosenoate, Active Transport | H2O [cytosol] + ATP [cytosol] + Nervonic Acid [cytosol] => H+ [cytosol] + ADP [cytosol] + Orthophosphate [cytosol] + Nervonic Acid [extracellular space] | several | - | - | -
Blood Group Intracellular Transport | (Gal)4 (Glc)1 (GlcNac)3 (LFuc)3 (Cer)1 [extracellular space] <=> (Gal)4 (Glc)1 (GlcNac)3 (LFuc)3 (Cer)1 [cytosol] | several | - | - | -
HMR_9651 | (Gal)4 (Glc)1 (GlcNac)3 (LFuc)3 (Cer)1 [cytosol] <=> (Gal)4 (Glc)1 (GlcNac)3 (LFuc)3 (Cer)1 [extracellular space] | several | - | - | -
Blood Group Intracellular Transport | (Gal)3 (Glc)1 (GlcNac)2 (LFuc)3 (Cer)1 [extracellular space] <=> (Gal)3 (Glc)1 (GlcNac)2 (LFuc)3 (Cer)1 [cytosol] | several | - | - | -
HMR_9645 | (Gal)3 (Glc)1 (GlcNac)2 (LFuc)3 (Cer)1 [cytosol] <=> (Gal)3 (Glc)1 (GlcNac)2 (LFuc)3 (Cer)1 [extracellular space] | several | - | - | -
Blood Group Intracellular Transport | (Gal)3 (Glc)1 (GlcNac)1 (LFuc)2 (Cer)1 [extracellular space] <=> (Gal)3 (Glc)1 (GlcNac)1 (LFuc)2 (Cer)1 [cytosol] | several | - | - | -
HMR_9643 | (Gal)3 (Glc)1 (GlcNac)1 (LFuc)2 (Cer)1 [cytosol] <=> (Gal)3 (Glc)1 (GlcNac)1 (LFuc)2 (Cer)1 [extracellular space] | several | - | - | -
Blood Group Intracellular Transport | (Gal)4 (Glc)1 (GlcNac)2 (LFuc)1 (Cer)1 [extracellular space] <=> (Gal)4 (Glc)1 (GlcNac)2 (LFuc)1 (Cer)1 [cytosol] | several | - | - | -
HMR_9646 | (Gal)4 (Glc)1 (GlcNac)2 (LFuc)1 (Cer)1 [cytosol] <=> (Gal)4 (Glc)1 (GlcNac)2 (LFuc)1 (Cer)1 [extracellular space] | several | - | - | -
Histamine Uniport | Histamine [extracellular space] <=> Histamine [cytosol] | several | - | (SLC22A3) or (SLC22A2) or (SLC22A5) | -
Histamine Secretion via Secretory Vesicle (ATP Driven) | H2O [cytosol] + ATP [cytosol] + Histamine [cytosol] => H+ [cytosol] + ADP [cytosol] + Orthophosphate [cytosol] + Histamine [extracellular space] | several | - | (SLC18A1) or (SLC18A2) | -
Fatty Acid Transport via Diffusion | Alpha-Linolenate [extracellular space] <=> Alpha-Linolenate [cytosol] | several | - | SLC27A5 | -
ATP-Binding Cassette (ABC) Tcdb:3.A.1.211.1 | H2O [cytosol] + ATP [cytosol] + Alpha-Linolenate [cytosol] => H+ [cytosol] + ADP [cytosol] + Orthophosphate [cytosol] + Alpha-Linolenate [extracellular space] | several | - | ABCA1 | -
Fatty Acid Transport via Diffusion | Gamma-Linolenate [extracellular space] <=> Gamma-Linolenate [cytosol] | several | - | SLC27A5 | -
ATP-Binding Cassette (ABC) Tcdb:3.A.1.211.1 | H2O [cytosol] + ATP [cytosol] + Gamma-Linolenate [cytosol] => H+ [cytosol] + ADP [cytosol] + Orthophosphate [cytosol] + Gamma-Linolenate [extracellular space] | several | - | ABCA1 | -
Metanephrine Secretion via Secretory Vesicle (ATP Driven) | H2O [cytosol] + ATP [cytosol] + Metanephrine [cytosol] => H+ [cytosol] + ADP [cytosol] + Orthophosphate [cytosol] + Metanephrine [extracellular space] | several | - | - | -
Transport of Metanephrine | Metanephrine [extracellular space] <=> Metanephrine [cytosol] | several | - | - | -
Uptake of Nicotinic Acid | Nicotinate [extracellular space] => Nicotinate [cytosol] | several | - | - | -
Release of Nicotinate at the Basolateral Surface | Nicotinate [cytosol] => Nicotinate [extracellular space] | several | - | - | -
Transport of Nicotinate | H+ [extracellular space] + Nicotinate [extracellular space] => H+ [cytosol] + Nicotinate [cytosol] | several | - | SLC22A13 | 21749321
Nicotinate Transport by Smct1 | Sodium [extracellular space] + Nicotinate [extracellular space] <=> Sodium [cytosol] + Nicotinate [cytosol] | several | - | SLC5A8 | -
Uptake of Nicotinamide Acid | Nicotinamide [extracellular space] => Nicotinamide [cytosol] | several | - | - | -
Release of Nicotinamide at the Basolateral Surface | Nicotinamide [cytosol] => Nicotinamide [extracellular space] | several | - | - | -
Transport of Nitric Oxide (Diffusion) | Nitric Oxide [extracellular space] <=> Nitric Oxide [cytosol] | several | - | - | -
Transport of Nitric Oxide | Nitric Oxide [cytosol] <=> Nitric Oxide [extracellular space] | several | - | - | -
Transport of Norepinephrine  via Sodium Symport (1:2), Reversible | 2 Sodium [extracellular space] + Norepinephrine [extracellular space] <=> 2 Sodium [cytosol] + Norepinephrine [cytosol] | several | - | (SLC6A2) or (SLC6A3) | -
Transport of Norepinephrine via Uniport | Norepinephrine [extracellular space] <=> Norepinephrine [cytosol] | several | - | (SLC22A1) or (SLC22A3) or (SLC22A2) | -
Secretion of Noradrenaline  via Secretory Vesicle (ATP Driven) | H2O [cytosol] + ATP [cytosol] + Norepinephrine [cytosol] => H+ [cytosol] + ADP [cytosol] + Orthophosphate [cytosol] + Norepinephrine [extracellular space] | several | - | (SLC18A1) or (SLC18A2) | -
HMR 9615 | Sodium [extracellular space] + Norepinephrine [extracellular space] => Sodium [cytosol] + Norepinephrine [cytosol] | several | - | (SLC6A2) or (SLC6A3) | -
Phosphatidylethanolamine Flippase | H2O [cytosol] + ATP [cytosol] + Phosphatidylethanolamine [extracellular space] => H+ [cytosol] + ADP [cytosol] + Orthophosphate [cytosol] + Phosphatidylethanolamine [cytosol] | several | - | (ATP8A1) or (ABCB4) or (ATP10A) | 10856717
Phosphatidylethanolamine Transport | Phosphatidylethanolamine [extracellular space] <=> Phosphatidylethanolamine [cytosol] | several | - | - | -
HMR 0469 | H2O [cytosol] + ATP [cytosol] + Phosphatidylethanolamine [cytosol] => H+ [cytosol] + ADP [cytosol] + Orthophosphate [cytosol] + Phosphatidylethanolamine [extracellular space] | several | - | - | -
Phosphatidylglycerol Transport | Phosphatidylglycerol [extracellular space] <=> Phosphatidylglycerol [cytosol] | several | - | - | -
Phosphatidylglycerol Transport by ABCa3 | H2O [cytosol] + ATP [cytosol] + Phosphatidylglycerol [cytosol] => H+ [cytosol] + ADP [cytosol] + Orthophosphate [cytosol] + Phosphatidylglycerol [extracellular space] | several | - | ABCA3 | -
Transport of Phylloquinone | H2O [cytosol] + ATP [cytosol] + Phylloquinone [extracellular space] => H+ [cytosol] + ADP [cytosol] + Orthophosphate [cytosol] + Phylloquinone [cytosol] | several | - | - | -
Transport of Vitamin K into Lymph | Phylloquinone [cytosol] => Phylloquinone [extracellular space] | several | - | - | -
D-Proline Reversible Transport via Proton Symport | H+ [extracellular space] + D-Proline [extracellular space] <=> H+ [cytosol] + D-Proline [cytosol] | several | - | SLC36A1 | -
D-Proline Transport, Extracellular | D-Proline [cytosol] <=> D-Proline [extracellular space] | several | - | - | -
Phosphatidylserine Flippase | H2O [cytosol] + ATP [cytosol] + Phosphatidylserine [extracellular space] => H+ [cytosol] + ADP [cytosol] + Orthophosphate [cytosol] + Phosphatidylserine [cytosol] | several | - | (ATP8A1) or (ATP10A) | 10856717
Transport of Phosphatidylserine | Phosphatidylserine [extracellular space] <=> Phosphatidylserine [cytosol] | several | - | - | -
Phosphatidylserine Transport by ABCa1 | H2O [cytosol] + ATP [cytosol] + Phosphatidylserine [cytosol] => H+ [cytosol] + ADP [cytosol] + Orthophosphate [cytosol] + Phosphatidylserine [extracellular space] | several | - | ABCA1 | -
Fatty Acid Transport via Diffusion | Pentadecanoic Acid [extracellular space] <=> Pentadecanoic Acid [cytosol] | several | - | - | -
HMR 0215 | H2O [cytosol] + ATP [cytosol] + Pentadecanoic Acid [cytosol] => H+ [cytosol] + ADP [cytosol] + Orthophosphate [cytosol] + Pentadecanoic Acid [extracellular space] | several | - | ABCA1 | -
Rtotal Transport | R Total [extracellular space] <=> R Total [cytosol] | several | - | - | -
Fatty Acid Transport via Diffusion | Stearidonic Acid C18:4, N-3 [extracellular space] <=> Stearidonic Acid C18:4, N-3 [cytosol] | several | - | - | -
ATP-Binding Cassette (ABC) Tcdb:3.A.1.211.1 | H2O [cytosol] + ATP [cytosol] + Stearidonic Acid C18:4, N-3 [cytosol] => H+ [cytosol] + ADP [cytosol] + Orthophosphate [cytosol] + Stearidonic Acid C18:4, N-3 [extracellular space] | several | - | ABCA1 | -
Fatty Acid Transport via Diffusion | 6Z,9Z,12Z,15Z,18Z,21Z-Tetracosahexaenoic Acid [extracellular space] <=> 6Z,9Z,12Z,15Z,18Z,21Z-Tetracosahexaenoic Acid [cytosol] | several | - | - | -
HMR 0375 | H2O [cytosol] + ATP [cytosol] + 6Z,9Z,12Z,15Z,18Z,21Z-Tetracosahexaenoic Acid [cytosol] => H+ [cytosol] + ADP [cytosol] + Orthophosphate [cytosol] + 6Z,9Z,12Z,15Z,18Z,21Z-Tetracosahexaenoic Acid [extracellular space] | several | - | ABCA1 | -
Fatty Acid Transport via Diffusion | 9Z,12Z,15Z,18Z,21Z-Tetracosapentaenoic Acid [extracellular space] <=> 9Z,12Z,15Z,18Z,21Z-Tetracosapentaenoic Acid [cytosol] | several | - | - | -
HMR 0371 | H2O [cytosol] + ATP [cytosol] + 9Z,12Z,15Z,18Z,21Z-Tetracosapentaenoic Acid [cytosol] => H+ [cytosol] + ADP [cytosol] + Orthophosphate [cytosol] + 9Z,12Z,15Z,18Z,21Z-Tetracosapentaenoic Acid [extracellular space] | several | - | ABCA1 | -
Fatty Acid Transport via Diffusion | 6Z,9Z,12Z,15Z,18Z-Tetracosapentaenoic Acid [extracellular space] <=> 6Z,9Z,12Z,15Z,18Z-Tetracosapentaenoic Acid [cytosol] | several | - | - | -
HMR 0423 | H2O [cytosol] + ATP [cytosol] + 6Z,9Z,12Z,15Z,18Z-Tetracosapentaenoic Acid [cytosol] => H+ [cytosol] + ADP [cytosol] + Orthophosphate [cytosol] + 6Z,9Z,12Z,15Z,18Z-Tetracosapentaenoic Acid [extracellular space] | several | - | ABCA1 | -
Fatty Acid Transport via Diffusion | 9Z,12Z,15Z,18Z-Tetracosatetraenoic Acid [extracellular space] <=> 9Z,12Z,15Z,18Z-Tetracosatetraenoic Acid [cytosol] | several | - | - | -
HMR 0419 | H2O [cytosol] + ATP [cytosol] + 9Z,12Z,15Z,18Z-Tetracosatetraenoic Acid [cytosol] => H+ [cytosol] + ADP [cytosol] + Orthophosphate [cytosol] + 9Z,12Z,15Z,18Z-Tetracosatetraenoic Acid [extracellular space] | several | - | ABCA1 | -
Thymidine Transport in via Sodium Symport | Sodium [extracellular space] + Thymidine [extracellular space] => Sodium [cytosol] + Thymidine [cytosol] | several | - | (SLC28A3) or (SLC28A1) | -
Transport of Thymidine | Thymidine [cytosol] <=> Thymidine [extracellular space] | several | - | (SLC29A1) or (SLC29A2) | -
Thymd Transport | Thymidine [extracellular space] => Thymidine [cytosol] | several | - | (SLC29A1) or (SLC29A2) | -
Thymidine Transport in via Proton Symport Reversible | H+ [extracellular space] + Thymidine [extracellular space] <=> H+ [cytosol] + Thymidine [cytosol] | several | - | SLC28A3 | -
Thymidine Transport (1:2 Na/Thymd Symport) | 2 Sodium [extracellular space] + Thymidine [extracellular space] => 2 Sodium [cytosol] + Thymidine [cytosol] | several | - | SLC28A3 | -
Fatty Acid Transport via Diffusion | Timnodonic Acid C20:5, N-3 [extracellular space] <=> Timnodonic Acid C20:5, N-3 [cytosol] | several | - | - | -
HMR 0363 | H2O [cytosol] + ATP [cytosol] + Timnodonic Acid C20:5, N-3 [cytosol] => H+ [cytosol] + ADP [cytosol] + Orthophosphate [cytosol] + Timnodonic Acid C20:5, N-3 [extracellular space] | several | - | ABCA1 | -
Tetradecanoate (Transport) | Tetradecanoic Acid [extracellular space] <=> Tetradecanoic Acid [cytosol] | several | - | SLC27A2 | -
ATP-Binding Cassette (ABC) Tcdb:3.A.1.211.1 | H2O [cytosol] + ATP [cytosol] + Tetradecanoic Acid [cytosol] => H+ [cytosol] + ADP [cytosol] + Orthophosphate [cytosol] + Tetradecanoic Acid [extracellular space] | several | - | ABCA1 | -
Uptake of Hexadecanoate | ATP [cytosol] + CoA [cytosol] + Tetradecanoic Acid [extracellular space] => AMP [cytosol] + Diphosphate [cytosol] + Myristoyl Coenzyme A [cytosol] | several | - | - | -
Fatty Acid Transport via Diffusion | Vaccenic Acid [extracellular space] <=> Vaccenic Acid [cytosol] | several | - | - | -
HMR 0261 | H2O [cytosol] + ATP [cytosol] + Vaccenic Acid [cytosol] => H+ [cytosol] + ADP [cytosol] + Orthophosphate [cytosol] + Vaccenic Acid [extracellular space] | several | - | ABCA1 | -
Vitamin D3 Release | Calciol [cytosol] => Calciol [extracellular space] | several | - | - | -
Vitamin D3 Uptake | Calciol [extracellular space] => Calciol [cytosol] | several | - | (GOT2) or (CD36) | -
Cholesterol Ester Transporter | Cholesterol Ester [extracellular space] <=> Cholesterol Ester [cytosol] | several | - | - | -
Transport of Cholesterol Ester | Cholesterol Ester [cytosol] => Cholesterol Ester [extracellular space] | several | - | - | -
Hydrolysis of Cholesterol Ester by Cholesterol Esterase | H2O + Cholesterol Ester => H+ + Cholesterol + R Total | extracellular space | 3.1.1.13 | LIPA | -
Uptake of Rtotal | ATP [cytosol] + CoA [cytosol] + R Total [extracellular space] => AMP [cytosol] + Diphosphate [cytosol] + R Total Coenzyme A [cytosol] | several | - | SLC27A4 | 12856180
HMR 0019 | Cholesterol Ester [extracellular space] => Cholesterol Ester [lysosome] | several | - | SCARB1 | -
Vesicular Transport | Apoa1 [cytosol] => Apoa1 [extracellular space] | several | - | - | -
Transport of Apoa, Extracellular | Apoa1 [extracellular space] => Apoa1 [cytosol] | several | - | - | -
Active Transport | Spermidine [cytosol] <=> Spermidine [extracellular space] | several | - | - | -
Transport of Spermidine | Spermidine [extracellular space] <=> Spermidine [cytosol] | several | - | - | -
Zinc (Zn2+)-Iron (Fe2+) Permease (Zip), Tcdb:2.A.55.2.3 | H+ [extracellular space] + Zinc [extracellular space] => H+ [cytosol] + Zinc [cytosol] | several | - | SLC11A1 | -
Cation Diffusion Facilitator (Cdf) Tcdb:2.A.4.2.3 | Zinc [cytosol] => Zinc [extracellular space] | several | - | SLC30A1 | -
Release of B12 by SIMPle Diffusion | Adenosylcobalamin [cytosol] => Adenosylcobalamin [extracellular space] | several | - | - | -
Transport of Adenosylcobalamin into the Intestine | Adenosylcobalamin [extracellular space] => Adenosylcobalamin [cytosol] | several | - | (CBLIF) and (CUBN) and (AMN) | -
Transport of Glycylproline by the Apical Pept1 Amino Acid Transporters | H+ [extracellular space] + Glycylproline [extracellular space] => H+ [cytosol] + Glycylproline [cytosol] | several | - | SLC15A1 | 10330047
Transport of Glycylproline | Glycylproline [cytosol] <=> Glycylproline [extracellular space] | several | - | - | -
Transport of Leucylleucine by the Apical Pept1 Amino Acid Transporters | H+ [extracellular space] + Leucylleucine [extracellular space] => H+ [cytosol] + Leucylleucine [cytosol] | several | - | SLC15A1 | 10330047
Transport of Leucylleucine, Reversible | Leucylleucine [cytosol] <=> Leucylleucine [extracellular space] | several | - | - | -
Transport of Prolylglycine by the Apical Pept1 Amino Acid Transporters | H+ [extracellular space] + L-Prolinylglycine [extracellular space] => H+ [cytosol] + L-Prolinylglycine [cytosol] | several | - | SLC15A1 | 10330047
Transport of Prolylglycine | L-Prolinylglycine [cytosol] <=> L-Prolinylglycine [extracellular space] | several | - | - | -
Transport of Sorbitol (Diffusion) | D-Sorbitol [extracellular space] => D-Sorbitol [cytosol] | several | - | - | -
D-Sorbitol Transport, Extracellular | D-Sorbitol [cytosol] <=> D-Sorbitol [extracellular space] | several | - | - | -
Transport of Thiamine | H2O [cytosol] + ATP [cytosol] + Thiamin [cytosol] => H+ [cytosol] + ADP [cytosol] + Orthophosphate [cytosol] + Thiamin [extracellular space] | several | - | - | 12645798
Thiamine Transprot (Passive - Red Blood Cell) | Thiamin [extracellular space] <=> Thiamin [cytosol] | several | - | - | -
Thiamine Transport in via Proton Antiport | H+ [cytosol] + Thiamin [extracellular space] <=> H+ [extracellular space] + Thiamin [cytosol] | several | - | (SLC19A2) or (SLC19A3) | -
Efflux of Alpha-Tocopherol into the Lyphatics in Chylomicrons | H2O [cytosol] + ATP [cytosol] + (+)-Alpha-Tocopherol [cytosol] => H+ [cytosol] + ADP [cytosol] + Orthophosphate [cytosol] + (+)-Alpha-Tocopherol [extracellular space] | several | - | ABCA1 | -
Vitamin E Transport by Scarb1 | (+)-Alpha-Tocopherol [extracellular space] => (+)-Alpha-Tocopherol [cytosol] | several | - | (NPC1L1) and (SCARB1) | -
Difussion of Glycerol Accross the Brush Border Membrane | Glycerol [extracellular space] <=> Glycerol [cytosol] | several | - | - | -
Water And Glycerol Transport by Aqp | H2O [extracellular space] + Glycerol [extracellular space] <=> H2O [cytosol] + Glycerol [cytosol] | several | - | (AQP3) or (AQP7) or (AQP9) or (AQP10) | -
Glycerol Transport via Channel | Glycerol [cytosol] <=> Glycerol [extracellular space] | several | - | - | -
Release of Heme into the Blood | Protoheme [cytosol] => Protoheme [extracellular space] | several | - | (SLC46A1) or (FLVCR1) | -
Heme Transport | Protoheme [extracellular space] => Protoheme [cytosol] | several | - | (SLC46A1) or (LRP1) | -
Heme Transport by ABCg2 | H2O [cytosol] + ATP [cytosol] + Protoheme [cytosol] => H+ [cytosol] + ADP [cytosol] + Orthophosphate [cytosol] + Protoheme [extracellular space] | several | - | ABCG2 | -
Vitamin Transport by ABCa4 | H2O [cytosol] + ATP [cytosol] + Retinal [extracellular space] => H+ [cytosol] + ADP [cytosol] + Orthophosphate [cytosol] + Retinal [cytosol] | several | - | ABCA4 | -
Transport of Retinal | Retinal [cytosol] <=> Retinal [extracellular space] | several | - | - | -
Transport of O-Acetylcarnitine | Sodium [cytosol] + O-Acetylcarnitine [cytosol] <=> Sodium [extracellular space] + O-Acetylcarnitine [extracellular space] | several | - | SLC22A5 | -
Transport of Acetyl Carnitine | O-Acetylcarnitine [extracellular space] <=> O-Acetylcarnitine [cytosol] | several | - | - | -
Transport of O-Propanoylcarnitine | Sodium [cytosol] + O-Propanoylcarnitine [cytosol] => Sodium [extracellular space] + O-Propanoylcarnitine [extracellular space] | several | - | SLC22A5 | -
Transport of O-Propanoylcarnitine, Sodium Symport | O-Propanoylcarnitine [cytosol] <=> O-Propanoylcarnitine [extracellular space] | several | - | - | -
Transport of O-Propanoylcarnitine | O-Propanoylcarnitine [extracellular space] <=> O-Propanoylcarnitine [cytosol] | several | - | - | -
Transport of 6Z,9Z-Octadecadienoylcarnitine | Sodium [cytosol] + 6Z,9Z-Octadecadienoylcarnitine [cytosol] => Sodium [extracellular space] + 6Z,9Z-Octadecadienoylcarnitine [extracellular space] | several | - | SLC22A5 | -
Transport of 6Z,9Z-Octadecadienoylcarnitine | 6Z,9Z-Octadecadienoylcarnitine [extracellular space] <=> 6Z,9Z-Octadecadienoylcarnitine [cytosol] | several | - | - | -
Transport of L-Oleoylcarnitine | Sodium [cytosol] + L-Oleoylcarnitine [cytosol] => Sodium [extracellular space] + L-Oleoylcarnitine [extracellular space] | several | - | SLC22A5 | -
Transport of L-Oleoylcarnitine | L-Oleoylcarnitine [extracellular space] <=> L-Oleoylcarnitine [cytosol] | several | - | - | -
Transport of O-Octadecanoyl-R-Carnitine | Sodium [cytosol] + O-Octadecanoyl-R-Carnitine [cytosol] => Sodium [extracellular space] + O-Octadecanoyl-R-Carnitine [extracellular space] | several | - | SLC22A5 | -
Transport of O-Octadecanoyl-R-Carnitine | O-Octadecanoyl-R-Carnitine [extracellular space] <=> O-Octadecanoyl-R-Carnitine [cytosol] | several | - | - | -
Transport of L-Palmitoylcarnitine | Sodium [cytosol] + L-Palmitoylcarnitine [cytosol] => Sodium [extracellular space] + L-Palmitoylcarnitine [extracellular space] | several | - | SLC22A5 | -
Transport of L-Palmitoylcarnitine | L-Palmitoylcarnitine [extracellular space] <=> L-Palmitoylcarnitine [cytosol] | several | - | - | -
Transport of Palmitoleoyl-Carnitine | Sodium [cytosol] + Palmitoleoyl-Carnitine [cytosol] => Sodium [extracellular space] + Palmitoleoyl-Carnitine [extracellular space] | several | - | SLC22A5 | -
Transport of Palmitoleoyl-Carnitine | Palmitoleoyl-Carnitine [extracellular space] <=> Palmitoleoyl-Carnitine [cytosol] | several | - | - | -
Transport of Elaidic Carnitine, Sodium Symport | Sodium [cytosol] + Elaidic carnitine [cytosol] <=> Sodium [extracellular space] + Elaidic carnitine [extracellular space] | several | - | - | -
Transport of Elaidic Carnitine by Diffusion | Elaidic carnitine [cytosol] <=> Elaidic carnitine [extracellular space] | several | - | - | -
Transport of Elaidic Carnitine | Elaidic carnitine [extracellular space] <=> Elaidic carnitine [cytosol] | several | - | - | -
Transport of Linoleyl Carnitine, Sodium Symport | Sodium [cytosol] + Linoleyl Carnitine [cytosol] <=> Sodium [extracellular space] + Linoleyl Carnitine [extracellular space] | several | - | - | -
Transport of Linoleyl Carnitine, Diffusion | Linoleyl Carnitine [cytosol] <=> Linoleyl Carnitine [extracellular space] | several | - | - | -
Transport of Linoleyl Carnitine | Linoleyl Carnitine [extracellular space] <=> Linoleyl Carnitine [cytosol] | several | - | - | -
Transport of Tetradecanoyl Carnitine, Sodium Symport | Sodium [cytosol] + Tetradecenoylcarnitine(5) [cytosol] <=> Sodium [extracellular space] + Tetradecenoylcarnitine(5) [extracellular space] | several | - | - | -
Transport of Tetradecanoyl Carnitine | Tetradecenoylcarnitine(5) [extracellular space] <=> Tetradecenoylcarnitine(5) [cytosol] | several | - | - | -
Transport of 12-Hydroperoxyeicosa-5, 8, 10, 14-Tetraenoate, by FATP | H2O [cytosol] + ATP [cytosol] + 12-Hydroperoxyeicosa-5,8,10,14-tetraenoate [cytosol] => H+ [cytosol] + ADP [cytosol] + Orthophosphate [cytosol] + 12-Hydroperoxyeicosa-5,8,10,14-tetraenoate [extracellular space] | several | - | - | -
Transport of 12-Hydroperoxyeicosa-5, 8, 10, 14-Tetraenoate, by Diffusion | 12-Hydroperoxyeicosa-5,8,10,14-tetraenoate [extracellular space] => 12-Hydroperoxyeicosa-5,8,10,14-tetraenoate [cytosol] | several | - | - | -
Transport of 15(S)-HPETE, Active Transport | H2O [cytosol] + ATP [cytosol] + 15S-Hydroperoxyeicosatetraenoate [cytosol] => H+ [cytosol] + ADP [cytosol] + Orthophosphate [cytosol] + 15S-Hydroperoxyeicosatetraenoate [extracellular space] | several | - | - | -
Transport of 15(S)-HPETE, Diffusion | 15S-Hydroperoxyeicosatetraenoate [extracellular space] => 15S-Hydroperoxyeicosatetraenoate [cytosol] | several | - | - | -
Transport of 5-Amino-4-Oxopentanoate, Proton Symport | 2 H+ [cytosol] + 5-Amino-4-Oxopentanoate [cytosol] <=> 2 H+ [extracellular space] + 5-Amino-4-Oxopentanoate [extracellular space] | several | - | - | -
5-Aminolevulinate Transport in via Proton Symport | H+ [extracellular space] + 5-Amino-4-Oxopentanoate [extracellular space] => H+ [cytosol] + 5-Amino-4-Oxopentanoate [cytosol] | several | - | - | -
Transport of 11, 12-EET, FATP | H2O [cytosol] + ATP [cytosol] + 11,12-Epoxyeicosatrienoic Acid [cytosol] => H+ [cytosol] + ADP [cytosol] + Orthophosphate [cytosol] + 11,12-Epoxyeicosatrienoic Acid [extracellular space] | several | - | - | -
Transport of 11, 12-EET, Diffusion | 11,12-Epoxyeicosatrienoic Acid [extracellular space] => 11,12-Epoxyeicosatrienoic Acid [cytosol] | several | - | - | -
Transport of 14, 15-EET, Active Transport | H2O [cytosol] + ATP [cytosol] + 14,15-Epoxy-5,8,11-Eicosatrienoic Acid [cytosol] => H+ [cytosol] + ADP [cytosol] + Orthophosphate [cytosol] + 14,15-Epoxy-5,8,11-Eicosatrienoic Acid [extracellular space] | several | - | - | -
Transport of 14, 15-EET, Diffusion | 14,15-Epoxy-5,8,11-Eicosatrienoic Acid [extracellular space] => 14,15-Epoxy-5,8,11-Eicosatrienoic Acid [cytosol] | several | - | - | -
Transport of 12S-HHT, FATP | H2O [cytosol] + ATP [cytosol] + (12S)-12-hydroxyheptadeca-5,8,10-trienoic acid (12S-HHT) [cytosol] => H+ [cytosol] + ADP [cytosol] + Orthophosphate [cytosol] + (12S)-12-hydroxyheptadeca-5,8,10-trienoic acid (12S-HHT) [extracellular space] | several | - | - | -
Transport of 12S-HHT by Diffusion | (12S)-12-hydroxyheptadeca-5,8,10-trienoic acid (12S-HHT) [extracellular space] => (12S)-12-hydroxyheptadeca-5,8,10-trienoic acid (12S-HHT) [cytosol] | several | - | - | -
Transport of 15-Hydroxy- (8Z, 11Z, 13E)-Eicosatrienoate, Active Transport | H2O [cytosol] + ATP [cytosol] + 15-Hydroxy-(8Z,11Z,13E)-Eicosatrienoate [cytosol] => H+ [cytosol] + ADP [cytosol] + Orthophosphate [cytosol] + 15-Hydroxy-(8Z,11Z,13E)-Eicosatrienoate [extracellular space] | several | - | - | -
Transport of 15-Hydroxy- (8Z, 11Z, 13E)-Eicosatrienoate, Active | H2O [cytosol] + ATP [cytosol] + 15-Hydroxy-(8Z,11Z,13E)-Eicosatrienoate [extracellular space] => H+ [cytosol] + ADP [cytosol] + Orthophosphate [cytosol] + 15-Hydroxy-(8Z,11Z,13E)-Eicosatrienoate [cytosol] | several | - | (SLC27A5) or (SLC27A4) or (SLC27A3) or (SLC27A2) or (SLC27A6) or (SLC27A1) | -
Transport of 15(S)-HEPE, Active Transport | H2O [cytosol] + ATP [cytosol] + 15(S)-(15R)-15-Hydroxyeicosa-5Z,8Z,11Z,13E,17Z-Pentaenoate [cytosol] => H+ [cytosol] + ADP [cytosol] + Orthophosphate [cytosol] + 15(S)-(15R)-15-Hydroxyeicosa-5Z,8Z,11Z,13E,17Z-Pentaenoate [extracellular space] | several | - | - | -
Transport of 15(S)-HEPE, Diffusion | 15(S)-(15R)-15-Hydroxyeicosa-5Z,8Z,11Z,13E,17Z-Pentaenoate [extracellular space] => 15(S)-(15R)-15-Hydroxyeicosa-5Z,8Z,11Z,13E,17Z-Pentaenoate [cytosol] | several | - | - | -
Transport of 14, 15-DIHETE, Active Transport | H2O [cytosol] + ATP [cytosol] + 14,15-Dihete [cytosol] => H+ [cytosol] + ADP [cytosol] + Orthophosphate [cytosol] + 14,15-Dihete [extracellular space] | several | - | - | -
Transport of 14, 15-DIHETE, Diffusion | 14,15-Dihete [extracellular space] => 14,15-Dihete [cytosol] | several | - | - | -
Secretion of P-Cresol Sulfate | P-Cresol Sulfate [cytosol] => P-Cresol Sulfate [extracellular space] | several | - | - | -
Uptake of P-Cresol Sulfate | P-Cresol Sulfate [extracellular space] => P-Cresol Sulfate [cytosol] | several | - | - | -
3-Hydroxycinnamic Acid Uptake | 3-Hydroxycinnamic Acid [extracellular space] => 3-Hydroxycinnamic Acid [cytosol] | several | - | - | -
3-Hydroxycinanmic Acid Secretion | 3-Hydroxycinnamic Acid [cytosol] => 3-Hydroxycinnamic Acid [extracellular space] | several | - | - | -
3-Hydroxyphenylpropionic Acid Uptake | 3-Hydroxyphenylpropionic Acid (3-Hppa) [extracellular space] => 3-Hydroxyphenylpropionic Acid (3-Hppa) [cytosol] | several | - | - | -
3-Hydroxyphenylpropionic Acid Secretion | 3-Hydroxyphenylpropionic Acid (3-Hppa) [cytosol] => 3-Hydroxyphenylpropionic Acid (3-Hppa) [extracellular space] | several | - | - | -
Transport of L-Normetanephrine | L-Normetanephrine [extracellular space] <=> L-Normetanephrine [cytosol] | several | - | - | -
L-Normetanephrine Seceretion via Secretory Vesicle (ATP Driven) | 2 H2O [cytosol] + 2 ATP [cytosol] + 3 L-Normetanephrine [cytosol] => 2 H+ [cytosol] + 2 ADP [cytosol] + 2 Orthophosphate [cytosol] + 3 L-Normetanephrine [extracellular space] | several | - | - | -
N-Acetylneuraminate Proton Symport | H+ [extracellular space] + N-Acetylneuraminate [extracellular space] => H+ [cytosol] + N-Acetylneuraminate [cytosol] | several | - | - | -
N-Acetylneuraminate Export | N-Acetylneuraminate [cytosol] => N-Acetylneuraminate [extracellular space] | several | - | - | -
Ethanolamine Transport via Diffusion, Extracellular | Ethanolamine [extracellular space] <=> Ethanolamine [cytosol] | several | - | - | -
Ethanolamine Export | Ethanolamine [cytosol] => Ethanolamine [extracellular space] | several | - | - | -
3-Amino-Isobutyrate Transport, Sodium Symport | 2 Sodium [extracellular space] + (S)-3-Aminoisobutyric Acid [extracellular space] <=> 2 Sodium [cytosol] + (S)-3-Aminoisobutyric Acid [cytosol] | several | - | - | -
3-Amino-Isobutyrate Transport, Proton Symport | H+ [extracellular space] + (S)-3-Aminoisobutyric Acid [extracellular space] <=> H+ [cytosol] + (S)-3-Aminoisobutyric Acid [cytosol] | several | - | - | -
HMR_8090 | (S)-3-Aminoisobutyric Acid [cytosol] => (S)-3-Aminoisobutyric Acid [extracellular space] | several | - | - | -
1-Alkyl 2-Acylglycerol 3-Phosphocholine Transport | H2O [cytosol] + ATP [cytosol] + 1-Alkyl 2-Lysoglycerol 3-Phosphocholine [cytosol] => H+ [cytosol] + ADP [cytosol] + Orthophosphate [cytosol] + 1-Alkyl 2-Lysoglycerol 3-Phosphocholine [extracellular space] | several | - | (ABCA1) or (ATP8B1) or (ABCB4) or (ATP10A) or (ATP8B2) | -
1-Alkyl 2-Acylglycerol 3-Phosphocholine Transport, Vescicular | 1-Alkyl 2-Lysoglycerol 3-Phosphocholine [extracellular space] => 1-Alkyl 2-Lysoglycerol 3-Phosphocholine [cytosol] | several | - | - | -
Transport of Digalactosylceramidesulfate | Digalactosylceramidesulfate [cytosol] => Digalactosylceramidesulfate [extracellular space] | several | - | - | -
Extracellular Transport of Digalactosylceramidesulfate, Vescicular Transport | Digalactosylceramidesulfate [extracellular space] => Digalactosylceramidesulfate [cytosol] | several | - | - | -
Extracellular Transport of Digalactosylceramidesulfate, Active Transport | H2O [cytosol] + ATP [cytosol] + Digalactosylceramidesulfate [cytosol] => H+ [cytosol] + ADP [cytosol] + Orthophosphate [cytosol] + Digalactosylceramidesulfate [extracellular space] | several | - | (ABCC1) or (ABCB1) | -
Transport of 1-Alkyl 2-Acteylglycerol 3-Phosphocholine | H2O [cytosol] + ATP [cytosol] + 1-Alkyl 2-Acteylglycerol 3-Phosphocholine [cytosol] => H+ [cytosol] + ADP [cytosol] + Orthophosphate [cytosol] + 1-Alkyl 2-Acteylglycerol 3-Phosphocholine [extracellular space] | several | - | (ABCA1) or (ATP8B1) or (ABCB4) or (ATP10A) or (ATP8B2) | -
1-Alkyl 2-Acteylglycerol 3-Phosphocholine Transport, Vescicular | 1-Alkyl 2-Acteylglycerol 3-Phosphocholine [extracellular space] => 1-Alkyl 2-Acteylglycerol 3-Phosphocholine [cytosol] | several | - | - | -
Transport of 1-Phosphatidyl-1D-Myo-Inositol | 1-Phosphatidyl-1D-Myo-Inositol [cytosol] => 1-Phosphatidyl-1D-Myo-Inositol [extracellular space] | several | - | - | -
Transport of 1-Phosphatidyl-1D-Myo-Inositol, Vescicular | 1-Phosphatidyl-1D-Myo-Inositol [extracellular space] => 1-Phosphatidyl-1D-Myo-Inositol [cytosol] | several | - | - | -
Transport of 1-Palmitoylglycerophosphoinositol | 1-Palmitoylglycerophosphoinositol [cytosol] => 1-Palmitoylglycerophosphoinositol [extracellular space] | several | - | - | -
Transport of 1-Palmitoylglycerophosphoinositol, Vescicular | 1-Palmitoylglycerophosphoinositol [extracellular space] => 1-Palmitoylglycerophosphoinositol [cytosol] | several | - | - | -
Transport of 1-Arachidonoylglycerophosphoinositol | 1-Arachidonoylglycerophosphoinositol [cytosol] => 1-Arachidonoylglycerophosphoinositol [extracellular space] | several | - | - | -
Transport of 1-Arachidonoylglycerophosphoinositol, Vescicular | 1-Arachidonoylglycerophosphoinositol [extracellular space] => 1-Arachidonoylglycerophosphoinositol [cytosol] | several | - | - | -
Transport of 1-Stearoylglycerophosphoinositol | 1-Stearoylglycerophosphoinositol [cytosol] => 1-Stearoylglycerophosphoinositol [extracellular space] | several | - | - | -
Transport of 1-Stearoylglycerophosphoinositol, Vescicular | 1-Stearoylglycerophosphoinositol [extracellular space] => 1-Stearoylglycerophosphoinositol [cytosol] | several | - | - | -
Transport of 1-Docosahexenoylglycerophosphocholine (Delta 4, 7, 10, 13, 16, 19), Sn1-Lpc (22:6) | H2O [cytosol] + ATP [cytosol] + 1-Docosahexenoylglycerophosphocholine (Delta 4, 7, 10, 13, 16, 19), Sn1-Lpc (22:6) [cytosol] => H+ [cytosol] + ADP [cytosol] + Orthophosphate [cytosol] + 1-Docosahexenoylglycerophosphocholine (Delta 4, 7, 10, 13, 16, 19), Sn1-Lpc (22:6) [extracellular space] | several | - | (ABCA1) or (ATP8B1) or (ABCB4) or (ATP10A) or (ATP8B2) | -
Transport of 1-Docosahexenoylglycerophosphocholine (Delta 4, 7, 10, 13, 16, 19), Sn1-Lpc (22:6), Vescicular | 1-Docosahexenoylglycerophosphocholine (Delta 4, 7, 10, 13, 16, 19), Sn1-Lpc (22:6) [extracellular space] => 1-Docosahexenoylglycerophosphocholine (Delta 4, 7, 10, 13, 16, 19), Sn1-Lpc (22:6) [cytosol] | several | - | - | -
Transport of 2-Linoleoylglycerophosphocholine | H2O [cytosol] + ATP [cytosol] + 2-Linoleoylglycerophosphocholine [cytosol] => H+ [cytosol] + ADP [cytosol] + Orthophosphate [cytosol] + 2-Linoleoylglycerophosphocholine [extracellular space] | several | - | (ABCA1) or (ATP8B1) or (ABCB4) or (ATP10A) or (ATP8B2) | -
Transport of 2-Linoleoylglycerophosphocholine, Vescicular | 2-Linoleoylglycerophosphocholine [extracellular space] => 2-Linoleoylglycerophosphocholine [cytosol] | several | - | - | -
Transport of 2-Oleoylglycerophosphocholine | H2O [cytosol] + ATP [cytosol] + 2-Oleoylglycerophosphocholine [cytosol] => H+ [cytosol] + ADP [cytosol] + Orthophosphate [cytosol] + 2-Oleoylglycerophosphocholine [extracellular space] | several | - | (ABCA1) or (ATP8B1) or (ABCB4) or (ATP10A) or (ATP8B2) | -
Transport of 2-Oleoylglycerophosphocholine, Vescicular | 2-Oleoylglycerophosphocholine [extracellular space] => 2-Oleoylglycerophosphocholine [cytosol] | several | - | - | -
Transport of 2-Stearoylglycerophosphocholine | H2O [cytosol] + ATP [cytosol] + 2-Stearoylglycerophosphocholine [cytosol] => H+ [cytosol] + ADP [cytosol] + Orthophosphate [cytosol] + 2-Stearoylglycerophosphocholine [extracellular space] | several | - | (ABCA1) or (ATP8B1) or (ABCB4) or (ATP10A) or (ATP8B2) | -
Transport of 2-Stearoylglycerophosphocholine, Vescicular | 2-Stearoylglycerophosphocholine [extracellular space] => 2-Stearoylglycerophosphocholine [cytosol] | several | - | - | -
Transport of 1-Arachidonoyl-Glycero-3-Phosphocholine | H2O [cytosol] + ATP [cytosol] + 1-Arachidonoyl-Glycero-3-Phosphocholine [cytosol] => H+ [cytosol] + ADP [cytosol] + Orthophosphate [cytosol] + 1-Arachidonoyl-Glycero-3-Phosphocholine [extracellular space] | several | - | (ABCA1) or (ATP8B1) or (ABCB4) or (ATP10A) or (ATP8B2) | -
Transport of 1-Arachidonoyl-Glycero-3-Phosphocholine, Vescicular | 1-Arachidonoyl-Glycero-3-Phosphocholine [extracellular space] => 1-Arachidonoyl-Glycero-3-Phosphocholine [cytosol] | several | - | - | -
Transport of 1-Docosahexaenoylglycerophosphocholine | H2O [cytosol] + ATP [cytosol] + 1-Docosahexaenoylglycerophosphocholine [cytosol] => H+ [cytosol] + ADP [cytosol] + Orthophosphate [cytosol] + 1-Docosahexaenoylglycerophosphocholine [extracellular space] | several | - | (ABCA1) or (ATP8B1) or (ABCB4) or (ATP10A) or (ATP8B2) | -
Transport of 1-Docosahexaenoylglycerophosphocholine, Vescicular | 1-Docosahexaenoylglycerophosphocholine [extracellular space] => 1-Docosahexaenoylglycerophosphocholine [cytosol] | several | - | - | -
Transport of 1-Eicosadienoylglycerophosphocholine (Delta 11, 14) | H2O [cytosol] + ATP [cytosol] + 1-Eicosadienoylglycerophosphocholine (Delta 11,14) [cytosol] => H+ [cytosol] + ADP [cytosol] + Orthophosphate [cytosol] + 1-Eicosadienoylglycerophosphocholine (Delta 11,14) [extracellular space] | several | - | (ABCA1) or (ATP8B1) or (ABCB4) or (ATP10A) or (ATP8B2) | -
Transport of 1-Eicosadienoylglycerophosphocholine (Delta 11, 14), Vescicular | 1-Eicosadienoylglycerophosphocholine (Delta 11,14) [extracellular space] => 1-Eicosadienoylglycerophosphocholine (Delta 11,14) [cytosol] | several | - | - | -
Transport of 1-Eicosatrienoylglycerophosphocholine (Delta 11, 14, 17) | H2O [cytosol] + ATP [cytosol] + 1-Eicosatrienoylglycerophosphocholine (Delta 11, 14, 17) [cytosol] => H+ [cytosol] + ADP [cytosol] + Orthophosphate [cytosol] + 1-Eicosatrienoylglycerophosphocholine (Delta 11, 14, 17) [extracellular space] | several | - | (ABCA1) or (ATP8B1) or (ABCB4) or (ATP10A) or (ATP8B2) | -
Transport of 1-Eicosatrienoylglycerophosphocholine (Delta 11, 14, 17), Vescicular | 1-Eicosatrienoylglycerophosphocholine (Delta 11, 14, 17) [extracellular space] => 1-Eicosatrienoylglycerophosphocholine (Delta 11, 14, 17) [cytosol] | several | - | - | -
Transport of 1-Heptadecanoylglycerophosphocholine | H2O [cytosol] + ATP [cytosol] + 1-Heptadecanoylglycerophosphocholine [cytosol] => H+ [cytosol] + ADP [cytosol] + Orthophosphate [cytosol] + 1-Heptadecanoylglycerophosphocholine [extracellular space] | several | - | (ABCA1) or (ATP8B1) or (ABCB4) or (ATP10A) or (ATP8B2) | -
Transport of 1-Heptadecanoylglycerophosphocholine, Vescicular | 1-Heptadecanoylglycerophosphocholine [extracellular space] => 1-Heptadecanoylglycerophosphocholine [cytosol] | several | - | - | -
Transport of 1-Linoleoylglycerophosphocholine (Delta 9, 12) | H2O [cytosol] + ATP [cytosol] + 1-Linoleoylglycerophosphocholine (Delta 9,12) [cytosol] => H+ [cytosol] + ADP [cytosol] + Orthophosphate [cytosol] + 1-Linoleoylglycerophosphocholine (Delta 9,12) [extracellular space] | several | - | (ABCA1) or (ATP8B1) or (ABCB4) or (ATP10A) or (ATP8B2) | -

Subsystem: Transport, extracellular